A KEGG organism pathway
Organism: Candidatus Cytomitobacter primus (Prokaryotes > Bacteria > Alphaproteobacteria > Cytomitobacter)
Genes are placed on KEGG's reference pathway by orthology. The organism may not use every step.

Reactions:
* L-Aspartate => 4-Phospho-L-aspartate. ATP + L-Aspartate <=> ADP + 4-Phospho-L-aspartate (R00480, EC 2.7.2.4). Catalysed by aspartate kinase: FZC34_01175.
* 4-Phospho-L-aspartate => L-Aspartate 4-semialdehyde. L-Aspartate 4-semialdehyde + Orthophosphate + NADP+ <=> 4-Phospho-L-aspartate + NADPH + H+ (R02291, EC 1.2.1.11). Catalysed by aspartate-semialdehyde dehydrogenase: FZC34_02590.

Name of this pathway: 2-Oxocarboxylic acid metabolism - Candidatus Cytomitobacter primus
KEGG pathway cpri01210
Class: Pathway map
